Nitrogen metabolism in Escherichia coli str. K-12 substr. MG1655
Subsystem of iJO1366 (benit005/ADI_pathway), a genome-scale metabolic model of Escherichia coli str. K-12 substr. MG1655. It holds 15 reactions and 19 genes.
The model file names no subsystems; reactions are grouped by the subsystem or pathway that their identifiers have in BiGG, VMH, KEGG or MetaCyc, so a group may be only a fragment of its pathway.

1. 4-(2-Aminoethyl)-1,2-benzenediol:oxygen oxidoreductase(deaminating)(flavin-containing), EC 1.4.3.4, 1.4.9.2, 1.4.3.21, 1.4.99.4
   Dopamine + H2O + O2 → 3,4-Dihydroxyphenylacetaldehyde + Hydrogen peroxide + Ammonium  (periplasm)
   Genes: tynA [b1386]
   Rhea 27949, 27947; KEGG R04300; MetaNetX MNXR94989

2. Allantoinase, EC 3.5.2.5
   Allantoin + H2O → Allantoate + H+  (cytosol)
   Genes: allB [b0512]
   Rhea 30822, 30821; MetaNetX MNXR95769

3. Carbamate kinase, EC 2.7.2.2
   ATP + CO2 + Ammonium ⇌ ADP + Carbamoyl phosphate + 2 H+  (cytosol)
   Genes: ybcF [b0521] or yahI [b0323] or yqeA [b2874]
   Rhea 10154, 10152; KEGG R00150; MetaNetX MNXR96482

4. Cyanate aminohydrolase, EC 4.2.1.104
   Cyanate + 3 H+ + Bicarbonate → 2 CO2 + Ammonium  (cytosol)
   Genes: cynS [b0340]
   Rhea 11123, 11122; KEGG R10079; MetaNetX MNXR138188

5. NADH:flavorubredoxin oxidoreductase, EC 1.7.1.14
   H+ + NADH + 2 Nitric oxide → H2O + Nitrous oxide + NAD+  (cytosol)
   Genes: norV [b2710] and norW [b2711]
   Rhea 29610, 29609; KEGG R02492; MetaNetX MNXR101954

6. Nitrate reductase (Ubiquinol-8)
   Nitrate [periplasm] + Ubiquinol-8 [cytosol] → H2O [periplasm] + Nitrite [periplasm] + Ubiquinone-8 [cytosol]
   Genes: (napB [b2203] and napA [b2206]) and napC [b2202] and napG [b2205] and napH [b2204]
   Rhea 29126, 29125; MetaNetX MNXR101987

7. Nitrite Reductase (Ubiquinole-8, periplasm)
   2 H+ [periplasm] + Nitrite [periplasm] + 3 Ubiquinol-8 [cytosol] → 2 H2O [periplasm] + Ammonium [periplasm] + 3 Ubiquinone-8 [cytosol]
   Genes: nrfA [b4070] and nrfB [b4071] and nrfC [b4072] and nrfD [b4073]
   Rhea 29157, 29155; MetaNetX MNXR102064

8. Nitrite Reductase (Menaquinole-8, periplasm)
   2 H+ [periplasm] + 3 Menaquinol 8 [cytosol] + Nitrite [periplasm] → 2 H2O [periplasm] + 3 Menaquinone 8 [cytosol] + Ammonium [periplasm]
   Genes: nrfA [b4070] and nrfB [b4071] and nrfC [b4072] and nrfD [b4073]
   Rhea 29164, 29166; MetaNetX MNXR102065

9. Nitrate reductase (Menaquinol-8) (periplasm), EC 1.7.99.4
   Menaquinol 8 [cytosol] + Nitrate [periplasm] → H2O [periplasm] + Menaquinone 8 [cytosol] + Nitrite [periplasm]
   Genes: (napB [b2203] and napA [b2206]) and napC [b2202]
   MetaNetX MNXR101989

10. Nitric oxide dioxygenase, EC 1.14.12.17
   NADH + 2 Nitric oxide + 2 O2 → H+ + NAD+ + 2 Nitrate  (cytosol)
   Genes: hmp [b2552]
   Rhea 19472, 19469; KEGG R05724; MetaNetX MNXR101996

11. Nitric oxide dioxygenase, EC 1.14.12.17
   NADPH + 2 Nitric oxide + 2 O2 → H+ + NADP+ + 2 Nitrate  (cytosol)
   Genes: hmp [b2552]
   Rhea 19465, 19467; KEGG R05725; MetaNetX MNXR101997

12. Oxamate transcarbamoylase, EC 2.1.3.5
   Oxalureate + Phosphate → Carbamoyl phosphate + Oxamate  (cytosol)
   Rhea 22986, 22985; KEGG R02937; MetaNetX MNXR102236

13. Phenethylamine oxidase, EC 1.4.3.4, 1.4.3.22, 1.4.3.21, 1.4.3.6
   H2O + O2 + Phenethylamine → Hydrogen peroxide + Ammonium + Phenylacetaldehyde  (periplasm)
   Genes: tynA [b1386]
   Rhea 25268, 25267; KEGG R02613; MetaNetX MNXR102461

14. Tyramine:oxygen oxidoreductase(deaminating)(flavin-containing) (periplasm), EC 1.4.3.4, 1.4.3.22, 1.4.9.2, 1.4.3.21, 1.4.99.4
   H2O + O2 + Tyramine → 4-Hydroxyphenylacetaldehyde + Hydrogen peroxide + Ammonium  (periplasm)
   Genes: tynA [b1386]
   Rhea 30593, 30594; KEGG R02382; MetaNetX MNXR104996

15. Ureidoglycolate hydrolase, EC 3.5.3.19, 3.5.1.116
   H2O + 2 H+ + (-)-Ureidoglycolate → CO2 + Glyoxylate + 2 Ammonium  (cytosol)
   Genes: allA [b0505]
   Rhea 19811, 19810; KEGG R00469; MetaNetX MNXR105091